Cardiolipin Biosynthesis CL(22:5(4Z,7Z,10Z,13Z,16Z)/18:0/22:5(7Z,10Z,13Z,16Z,19Z)/20:5(5Z,8Z,11Z,14Z,17Z)) (SMP0239035)

Organism: Homo sapiens
Category: Metabolite Pathway / Metabolic

Reactions among these elements
1. Dihydroxyacetone phosphate + NADH => Glycerol 3-phosphate + NAD; catalysed by Glycerol-3-phosphate dehydrogenase [NAD(+)], cytoplasmic (GPD1)
2. Osbondoyl-CoA + Glycerol 3-phosphate => Coenzyme A + LysoPA(22:5(4Z,7Z,10Z,13Z,16Z)/0:0); catalysed by Glycerol-3-phosphate acyltransferase (GPAM)
3. LysoPA(22:5(4Z,7Z,10Z,13Z,16Z)/0:0) + Stearoyl-CoA => PA(22:5(4Z,7Z,10Z,13Z,16Z)/18:0) + Coenzyme A; catalysed by 1-Acyl-sn-glycerol-3-phosphate acyltransferase epsilon (AGPAT5)
4. Cytidine triphosphate + PA(22:5(4Z,7Z,10Z,13Z,16Z)/18:0) => Pyrophosphate + CDP-DG(22:5(4Z,7Z,10Z,13Z,16Z)/18:0); catalysed by Phosphatidate cytidylyltransferase 2 (CDS2)
5. CDP-DG(22:5(4Z,7Z,10Z,13Z,16Z)/18:0) + Glycerol 3-phosphate => PGP(22:5(4Z,7Z,10Z,13Z,16Z)/18:0) + Cytidine monophosphate; catalysed by CDP-diacylglycerol--glycerol-3-phosphate 3-phosphatidyltransferase, mitochondrial (PGS1)

Proteins
Glycerol-3-phosphate dehydrogenase [NAD(+)], cytoplasmic (GPD1, P21695); 1-Acyl-sn-glycerol-3-phosphate acyltransferase epsilon (AGPAT5, Q9NUQ2); Phosphatidate cytidylyltransferase 2 (CDS2, O95674); CDP-diacylglycerol--glycerol-3-phosphate 3-phosphatidyltransferase, mitochondrial (PGS1, Q32NB8); Phosphatidylglycerophosphatase and protein-tyrosine phosphatase 1 (PTPMT1, Q8WUK0); Cardiolipin synthase (CRLS1, Q9UJA2); Glycerol-3-phosphate acyltransferase

Genes in the diagram
GPAM

Metabolites
CDP-DG(22:5(4Z,7Z,10Z,13Z,16Z)/18:0); Coenzyme A; Cytidine monophosphate; Cytidine triphosphate; Dihydroxyacetone phosphate; Glycerol 3-phosphate; Hydrogen Ion; LysoPA(22:5(4Z,7Z,10Z,13Z,16Z)/0:0); NAD; NADH; Osbondoyl-CoA; PA(22:5(4Z,7Z,10Z,13Z,16Z)/18:0); PG(16:0/16:0); PGP(22:5(4Z,7Z,10Z,13Z,16Z)/18:0); Phosphate; Pyrophosphate; Stearoyl-CoA; Water

Summary
Cardiolipin (CL) is an important component of the inner mitochondrial membrane where it constitutes about 20% of the total lipid composition. It is essential for the optimal function of numerous enzymes that are involved in mitochondrial energy metabolism (Wikipedia). Cardiolipin biosynthesis occurs mainly in the mitochondria, but there also exists an alternative synthesis route for CDP-diacylglycerol that takes place in the endoplasmic reticulum. This second route may supplement this pathway. All membrane-localized enzymes are coloured dark green in the image. First, dihydroxyacetone phosphate (or glycerone phosphate) from glycolysis is used by the cytosolic enzyme glycerol-3-phosphate dehydrogenase [NAD(+)] to synthesize sn-glycerol 3-phosphate. Second, the mitochondrial outer membrane enzyme glycerol-3-phosphate acyltransferase esterifies an acyl-group to the sn-1 position of sn-glycerol 3-phosphate to form 1-acyl-sn-glycerol 3-phosphate (lysophosphatidic acid or LPA). Third, the enzyme 1-acyl-sn-glycerol-3-phosphate acyltransferase converts LPA into phosphatidic acid (PA or 1,2-diacyl-sn-glycerol 3-phosphate) by esterifying an acyl-group to the sn-2 position of the glycerol backbone. PA is then transferred to the inner mitochondrial membrane to continue cardiolipin synthesis. Fourth, magnesium-dependent phosphatidate cytidylyltransferase catalyzes the conversion of PA into CDP-diacylglycerol. Fifth, CDP-diacylglycerol--glycerol-3-phosphate 3-phosphatidyltransferase synthesizes phosphatidylglycerophosphate (PGP). Sixth, phosphatidylglycerophosphatase and protein-tyrosine phosphatase dephosphorylates PGP to form phosphatidylglycerol (PG). Last, cardiolipin synthase catalyzes the synthesis of cardiolipin by transferring a phosphatidyl group from a second CDP-diacylglycerol to PG. It requires a divalent metal cation cofactor.

References
PMID 16678169, PMID 21173190, PMID 22409430, PMID 18238778, PMID 16460752, PMID 24549054, PMID 7772607, PMID 14702039, PMID 17974005